Pathway: 2-Oxocarboxylic acid metabolism - Pseudomonas alvandae B21-020
KEGG pathway pcas01210
Organism: Pseudomonas alvandae B21-020 (Prokaryotes > Bacteria > other Gammaproteobacteria > Pseudomonas)
The steps and any description are KEGG's general ones. This genome's genes are matched to them by orthology.
Class: Pathway map

Valine/isoleucine biosynthesis, pyruvate => valine / 2-oxobutanoate => isoleucine (module M00019, complete in this genome)
(1) Pyruvate => (S)-2-Acetolactate. (S)-2-Acetolactate + CO2 <=> 2 Pyruvate (R00226, EC 2.2.1.6). Catalysed by acetolactate synthase I/II/III large subunit: LOY40_05690, LOY40_16035, LOY40_18020, LOY40_24440; acetolactate synthase I/III small subunit: ilvN (LOY40_24435).
(2) (S)-2-Acetolactate <=> 3-Hydroxy-3-methyl-2-oxobutanoic acid (R05071, EC 1.1.1.86). Catalysed by ketol-acid reductoisomerase: ilvC (LOY40_24430).
(3) 3-Hydroxy-3-methyl-2-oxobutanoic acid => (R)-2,3-Dihydroxy-3-methylbutanoate. (R)-2,3-Dihydroxy-3-methylbutanoate + NADP+ <=> 3-Hydroxy-3-methyl-2-oxobutanoic acid + NADPH + H+ (R04440, EC 1.1.1.86). Catalysed by ketol-acid reductoisomerase: ilvC.
Alternative to steps 2-3: (S)-2-Acetolactate => (R)-2,3-Dihydroxy-3-methylbutanoate. (R)-2,3-Dihydroxy-3-methylbutanoate + NADP+ <=> (S)-2-Acetolactate + NADPH + H+ (R04439, EC 1.1.1.86). Catalysed by ketol-acid reductoisomerase: ilvC.
(4) (R)-2,3-Dihydroxy-3-methylbutanoate => 3-Methyl-2-oxobutanoic acid. (R)-2,3-Dihydroxy-3-methylbutanoate <=> 3-Methyl-2-oxobutanoic acid + H2O (R04441, EC 4.2.1.9). Catalysed by dihydroxy-acid dehydratase: ilvD (LOY40_27495).
(5) 3-Methyl-2-oxobutanoic acid <=> L-Valine. L-Valine + 2-Oxoglutarate <=> 3-Methyl-2-oxobutanoic acid + L-Glutamate (R01214, EC 2.6.1.42). Catalysed by branched-chain amino acid aminotransferase: LOY40_10890.
(6) New starting compound: 2-Oxobutanoate => (S)-2-Aceto-2-hydroxybutanoate. Pyruvate + 2-Oxobutanoate <=> (S)-2-Aceto-2-hydroxybutanoate + CO2 (R08648, EC 2.2.1.6). Catalysed by acetolactate synthase I/II/III large subunit: LOY40_05690, LOY40_16035, LOY40_18020, LOY40_24440; acetolactate synthase I/III small subunit: ilvN.
(7) (S)-2-Aceto-2-hydroxybutanoate <=> (R)-3-Hydroxy-3-methyl-2-oxopentanoate (R05069, EC 1.1.1.86). Catalysed by ketol-acid reductoisomerase: ilvC.
(8) (R)-3-Hydroxy-3-methyl-2-oxopentanoate => (R)-2,3-Dihydroxy-3-methylpentanoate. (R)-2,3-Dihydroxy-3-methylpentanoate + NADP+ <=> (R)-3-Hydroxy-3-methyl-2-oxopentanoate + NADPH + H+ (R05068, EC 1.1.1.86). Catalysed by ketol-acid reductoisomerase: ilvC.
(9) (R)-2,3-Dihydroxy-3-methylpentanoate => (S)-3-Methyl-2-oxopentanoic acid. (R)-2,3-Dihydroxy-3-methylpentanoate <=> (S)-3-Methyl-2-oxopentanoic acid + H2O (R05070, EC 4.2.1.9). Catalysed by dihydroxy-acid dehydratase: ilvD.
(10) (S)-3-Methyl-2-oxopentanoic acid <=> L-Isoleucine. L-Isoleucine + 2-Oxoglutarate <=> (S)-3-Methyl-2-oxopentanoic acid + L-Glutamate (R02199, EC 2.6.1.42). Catalysed by branched-chain amino acid aminotransferase: LOY40_10890.

Citrate cycle, first carbon oxidation, oxaloacetate => 2-oxoglutarate (module M00010, complete in this genome)
(1) Oxaloacetate + Acetyl-CoA => Citrate. Citrate + CoA <=> Acetyl-CoA + H2O + Oxaloacetate (R00351, EC 2.3.3.1, 2.3.3.5). Catalysed by citrate synthase: gltA (LOY40_07815), LOY40_16240; 2-methylcitrate synthase: prpC (LOY40_08770).
(2) Citrate => Isocitrate. Citrate <=> cis-Aconitate + H2O (R01325, EC 4.2.1.3). Catalysed by aconitate hydratase: acnA (LOY40_09250); aconitate hydratase 2 / 2-methylisocitrate dehydratase: acnB (LOY40_11750). Then: Isocitrate <=> cis-Aconitate + H2O (R01900, EC 4.2.1.3). Catalysed by aconitate hydratase: acnA; aconitate hydratase 2 / 2-methylisocitrate dehydratase: acnB. Alternatively: Citrate <=> Isocitrate (R01324, EC 4.2.1.3). Catalysed by aconitate hydratase: acnA; aconitate hydratase 2 / 2-methylisocitrate dehydratase: acnB.
(3) Isocitrate => 2-Oxoglutarate. Isocitrate + NADP+ <=> Oxalosuccinate + NADPH + H+ (R01899, EC 1.1.1.42). Catalysed by isocitrate dehydrogenase: icd (LOY40_18615), LOY40_18620. Then: Oxalosuccinate <=> 2-Oxoglutarate + CO2 (R00268, EC 1.1.1.42). Catalysed by isocitrate dehydrogenase: icd, LOY40_18620. Alternatively: Isocitrate + NADP+ <=> 2-Oxoglutarate + CO2 + NADPH + H+ (R00267, EC 1.1.1.42). Catalysed by isocitrate dehydrogenase: icd, LOY40_18620.

Ornithine biosynthesis, glutamate => ornithine (module M00028, complete in this genome)
(1) L-Glutamate => N-Acetyl-L-glutamate. Acetyl-CoA + L-Glutamate <=> CoA + N-Acetyl-L-glutamate (R00259, EC 2.3.1.1). Catalysed by glutamate N-acetyltransferase / amino-acid N-acetyltransferase: argJ (LOY40_05915); amino-acid N-acetyltransferase: argA (LOY40_27830).
(2) N-Acetyl-L-glutamate => N-Acetyl-L-glutamate 5-phosphate. ATP + N-Acetyl-L-glutamate <=> ADP + N-Acetyl-L-glutamate 5-phosphate (R02649, EC 2.7.2.8). Catalysed by acetylglutamate kinase: argB (LOY40_28435).
(3) N-Acetyl-L-glutamate 5-phosphate => N-Acetyl-L-glutamate 5-semialdehyde. N-Acetyl-L-glutamate 5-semialdehyde + Orthophosphate + NADP+ <=> N-Acetyl-L-glutamate 5-phosphate + NADPH + H+ (R03443, EC 1.2.1.38). Catalysed by N-acetyl-gamma-glutamyl-phosphate reductase: argC (LOY40_26175).
(4) N-Acetyl-L-glutamate 5-semialdehyde => N-Acetylornithine. N-Acetylornithine + 2-Oxoglutarate <=> N-Acetyl-L-glutamate 5-semialdehyde + L-Glutamate (R02283, EC 2.6.1.11). Catalysed by acetylornithine/N-succinyldiaminopimelate aminotransferase: LOY40_04825.
(5) N-Acetylornithine => L-Ornithine. N-Acetylornithine + H2O <=> Acetate + L-Ornithine (R00669, EC 3.5.1.16). Catalysed by acetylornithine deacetylase: argE (LOY40_14095), argE (LOY40_15260), argE (LOY40_27835). Alternatively: N-Acetylornithine + L-Glutamate <=> L-Ornithine + N-Acetyl-L-glutamate (R02282, EC 2.3.1.35). Catalysed by glutamate N-acetyltransferase / amino-acid N-acetyltransferase: argJ.

Leucine biosynthesis, 2-oxoisovalerate => 2-oxoisocaproate (module M00432, complete in this genome)
(1) 3-Methyl-2-oxobutanoic acid + Acetyl-CoA => alpha-Isopropylmalate. alpha-Isopropylmalate + CoA <=> Acetyl-CoA + 3-Methyl-2-oxobutanoic acid + H2O (R01213, EC 2.3.3.13). Catalysed by 2-isopropylmalate synthase: leuA (LOY40_23600).
(2) alpha-Isopropylmalate => (2R,3S)-3-Isopropylmalate. alpha-Isopropylmalate <=> 2-Isopropylmaleate + H2O (R03968, EC 4.2.1.33). Catalysed by 3-isopropylmalate/(R)-2-methylmalate dehydratase large subunit: leuC (LOY40_15710), leuC (LOY40_19600); 3-isopropylmalate/(R)-2-methylmalate dehydratase small subunit: leuD (LOY40_15715), leuD (LOY40_19595). Then: (2R,3S)-3-Isopropylmalate <=> 2-Isopropylmaleate + H2O (R04001, EC 4.2.1.33). Catalysed by 3-isopropylmalate/(R)-2-methylmalate dehydratase large subunit: leuC; 3-isopropylmalate/(R)-2-methylmalate dehydratase small subunit: leuD.
(3) (2R,3S)-3-Isopropylmalate => 4-Methyl-2-oxopentanoate. (2R,3S)-3-Isopropylmalate + NAD+ <=> (2S)-2-Isopropyl-3-oxosuccinate + NADH + H+ (R04426, EC 1.1.1.85). Catalysed by 3-isopropylmalate dehydrogenase: leuB (LOY40_19585). Then: 4-Methyl-2-oxopentanoate + CO2 <=> (2S)-2-Isopropyl-3-oxosuccinate (R01652). Non-enzymatic.

Ectoine biosynthesis, aspartate => ectoine (module M00033, partly present)
(1) L-Aspartate => 4-Phospho-L-aspartate. ATP + L-Aspartate <=> ADP + 4-Phospho-L-aspartate (R00480, EC 2.7.2.4). Catalysed by aspartate kinase: LOY40_06710.
(2) 4-Phospho-L-aspartate => L-Aspartate 4-semialdehyde. L-Aspartate 4-semialdehyde + Orthophosphate + NADP+ <=> 4-Phospho-L-aspartate + NADPH + H+ (R02291, EC 1.2.1.11). Catalysed by aspartate-semialdehyde dehydrogenase: asd (LOY40_19580), LOY40_29085.
(3) L-Aspartate 4-semialdehyde => L-2,4-Diaminobutanoate. L-Glutamate + L-Aspartate 4-semialdehyde <=> 2-Oxoglutarate + L-2,4-Diaminobutanoate (R06977, EC 2.6.1.76). Catalysed by diaminobutyrate-2-oxoglutarate transaminase: LOY40_15765, LOY40_19910.
(4) L-2,4-Diaminobutanoate => N(gamma)-Acetyldiaminobutyrate. Reaction R06978. No gene is listed for this step.
(5) N(gamma)-Acetyldiaminobutyrate => Ectoine. Reaction R06979. No gene is listed for this step.

Isoleucine biosynthesis, pyruvate => 2-oxobutanoate (module M00535, partly present)
(1) Pyruvate => (R)-2-Methylmalate. Reaction R07399. No gene is listed for this step.
(2) (R)-2-Methylmalate => 2-Methylmaleate. (R)-2-Methylmalate <=> 2-Methylmaleate + H2O (R03896, EC 4.2.1.35). Catalysed by 3-isopropylmalate/(R)-2-methylmalate dehydratase large subunit: leuC; 3-isopropylmalate/(R)-2-methylmalate dehydratase small subunit: leuD.
(3) 2-Methylmaleate => D-erythro-3-Methylmalate. 2-Methylmaleate + H2O <=> D-erythro-3-Methylmalate (R03898, EC 4.2.1.35). Catalysed by 3-isopropylmalate/(R)-2-methylmalate dehydratase large subunit: leuC; 3-isopropylmalate/(R)-2-methylmalate dehydratase small subunit: leuD.
(4) D-erythro-3-Methylmalate => 2-Oxobutanoate. 2-Oxobutanoate + CO2 + NADH + H+ <=> D-erythro-3-Methylmalate + NAD+ (R00994, EC 1.1.1.85). Catalysed by 3-isopropylmalate dehydrogenase: leuB.

Further reactions
2-Oxoglutarate <=> L-Glutamate. L-Alanine + 2-Oxoglutarate <=> Pyruvate + L-Glutamate (R00258, EC 2.6.1.2). Catalysed by alanine-synthesizing transaminase: LOY40_20125.
Links 2-Oxoglutarate + L-Phenylalanine and L-Glutamate + Phenylpyruvate. L-Phenylalanine + 2-Oxoglutarate <=> Phenylpyruvate + L-Glutamate (R00694, EC 2.6.1.1). Catalysed by aspartate aminotransferase: LOY40_21085.
Links 2-Oxoglutarate + L-Tyrosine and L-Glutamate + 3-(4-Hydroxyphenyl)pyruvate. L-Tyrosine + 2-Oxoglutarate <=> 3-(4-Hydroxyphenyl)pyruvate + L-Glutamate (R00734, EC 2.6.1.1). Catalysed by aspartate aminotransferase: LOY40_21085.
2-Oxoglutarate => Succinyl-CoA. 2-Oxoglutarate + CoA + NAD+ <=> Succinyl-CoA + CO2 + NADH + H+ (R08549, EC 1.2.1.105). Catalysed by 2-oxoglutarate dehydrogenase E1 component: LOY40_07840; dihydrolipoyl dehydrogenase: lpdA (LOY40_07850), lpdA (LOY40_10895), lpdA (LOY40_29055); 2-oxoglutarate dehydrogenase E2 component (dihydrolipoamide succinyltransferase): odhB (LOY40_07845).
2-Oxoadipate => Glutaryl-CoA. 2-Oxoadipate + CoA + NAD+ <=> Glutaryl-CoA + CO2 + NADH + H+ (R01933, EC 1.2.1.-). Catalysed by dihydrolipoyl dehydrogenase: lpdA; 2-oxoglutarate dehydrogenase E2 component (dihydrolipoamide succinyltransferase): odhB.
2-Oxoadipate <=> L-2-Aminoadipate. L-2-Aminoadipate + 2-Oxoglutarate <=> 2-Oxoadipate + L-Glutamate (R01939, EC 2.6.1.39). Catalysed by 2-aminoadipate transaminase: LOY40_07370.
Pyruvate => Acetyl-CoA. Pyruvate + CoA + NAD+ <=> Acetyl-CoA + CO2 + NADH + H+ (R00209, EC 1.2.1.104). Catalysed by pyruvate dehydrogenase E1 component: aceE (LOY40_02625); dihydrolipoyl dehydrogenase: lpdA; pyruvate dehydrogenase E2 component (dihydrolipoyllysine-residue acetyltransferase): aceF (LOY40_02620), LOY40_14855.
3-Methyl-2-oxobutanoic acid => 2-Methylpropanoyl-CoA. 3-Methyl-2-oxobutanoic acid + CoA + NAD+ <=> 2-Methylpropanoyl-CoA + CO2 + NADH + H+ (R01210, EC 1.2.1.25). Catalysed by 2-oxoisovalerate dehydrogenase E1 component subunit alpha: LOY40_10910; 2-oxoisovalerate dehydrogenase E1 component subunit beta: LOY40_10905; dihydrolipoyl dehydrogenase: lpdA; 2-oxoisovalerate dehydrogenase E2 component (dihydrolipoyl transacylase): LOY40_10900.
2-Oxobutanoate <=> (S)-2-Aminobutanoate. (S)-2-Aminobutanoate + 2-Oxoglutarate <=> 2-Oxobutanoate + L-Glutamate (R10991, EC 2.6.1.42). Catalysed by branched-chain amino acid aminotransferase: LOY40_10890.
(S)-3-Methyl-2-oxopentanoic acid => (S)-2-Methylbutanoyl-CoA. (S)-3-Methyl-2-oxopentanoic acid + CoA + NAD+ <=> (S)-2-Methylbutanoyl-CoA + CO2 + NADH + H+ (R03171, EC 1.2.1.25). Catalysed by 2-oxoisovalerate dehydrogenase E1 component subunit alpha: LOY40_10910; 2-oxoisovalerate dehydrogenase E1 component subunit beta: LOY40_10905; dihydrolipoyl dehydrogenase: lpdA; 2-oxoisovalerate dehydrogenase E2 component (dihydrolipoyl transacylase): LOY40_10900.
Oxaloacetate <=> L-Aspartate. L-Aspartate + 2-Oxoglutarate <=> Oxaloacetate + L-Glutamate (R00355, EC 2.6.1.1). Catalysed by aspartate aminotransferase: LOY40_21085.
alpha-Isopropylmalate => (2R,3S)-3-Isopropylmalate. (2R,3S)-3-Isopropylmalate <=> alpha-Isopropylmalate (R10170, EC 4.2.1.33). Catalysed by 3-isopropylmalate/(R)-2-methylmalate dehydratase large subunit: leuC; 3-isopropylmalate/(R)-2-methylmalate dehydratase small subunit: leuD.
(2R,3S)-3-Isopropylmalate => 4-Methyl-2-oxopentanoate. (2R,3S)-3-Isopropylmalate + NAD+ <=> 4-Methyl-2-oxopentanoate + CO2 + NADH + H+ (R10052, EC 1.1.1.85). Catalysed by 3-isopropylmalate dehydrogenase: leuB.
4-Methyl-2-oxopentanoate <=> L-Leucine. L-Leucine + 2-Oxoglutarate <=> 4-Methyl-2-oxopentanoate + L-Glutamate (R01090, EC 2.6.1.42). Catalysed by branched-chain amino acid aminotransferase: LOY40_10890.
4-Methyl-2-oxopentanoate => 3-Methylbutanoyl-CoA. 4-Methyl-2-oxopentanoate + CoA + NAD+ <=> 3-Methylbutanoyl-CoA + CO2 + NADH + H+ (R01651, EC 1.2.1.25). Catalysed by 2-oxoisovalerate dehydrogenase E1 component subunit alpha: LOY40_10910; 2-oxoisovalerate dehydrogenase E1 component subunit beta: LOY40_10905; dihydrolipoyl dehydrogenase: lpdA; 2-oxoisovalerate dehydrogenase E2 component (dihydrolipoyl transacylase): LOY40_10900.
L-Alanine <=> Pyruvate. L-Alanine + Glyoxylate <=> Pyruvate + Glycine (R00369, EC 2.6.1.-). Catalysed by 2-aminoadipate transaminase: LOY40_07370.
2-(2'-Methylthio)ethylmalic acid <=> 3-(2'-Methylthio)ethylmalic acid (R08620, EC 4.2.1.170). Catalysed by 3-isopropylmalate/(R)-2-methylmalate dehydratase large subunit: leuC.
Links 2-Oxo-5-methylthiopentanoic acid and Homomethionine. 2-Oxo-5-methylthiopentanoic acid + L-Amino acid <=> Homomethionine + 2-Oxo acid (R08622, EC 2.6.1.-). Catalysed by branched-chain amino acid aminotransferase: LOY40_10890.
2-(3'-Methylthio)propylmalic acid <=> 3-(3'-Methylthio)propylmalic acid (R08624, EC 4.2.1.170). Catalysed by 3-isopropylmalate/(R)-2-methylmalate dehydratase large subunit: leuC.
Links 2-Oxo-6-methylthiohexanoic acid and Dihomomethionine. 2-Oxo-6-methylthiohexanoic acid + L-Amino acid <=> Dihomomethionine + 2-Oxo acid (R08626, EC 2.6.1.-). Catalysed by branched-chain amino acid aminotransferase: LOY40_10890.
2-(4'-Methylthio)butylmalic acid <=> 3-(4'-Methylthio)butylmalic acid (R08628, EC 4.2.1.170). Catalysed by 3-isopropylmalate/(R)-2-methylmalate dehydratase large subunit: leuC.
2-(5'-Methylthio)pentylmalic acid <=> 3-(5'-Methylthio)pentylmalic acid (R08634, EC 4.2.1.170). Catalysed by 3-isopropylmalate/(R)-2-methylmalate dehydratase large subunit: leuC.
2-(6'-Methylthio)hexylmalic acid <=> 3-(6'-Methylthio)hexylmalic acid (R08641, EC 4.2.1.170). Catalysed by 3-isopropylmalate/(R)-2-methylmalate dehydratase large subunit: leuC.
2-(7'-Methylthio)heptylmalic acid <=> 3-(7'-Methylthio)heptylmalic acid (R08645, EC 4.2.1.170). Catalysed by 3-isopropylmalate/(R)-2-methylmalate dehydratase large subunit: leuC.

Modules complete in this genome
Valine/isoleucine biosynthesis, pyruvate => valine / 2-oxobutanoate => isoleucine (M00019)
Ornithine biosynthesis, glutamate => ornithine (M00028)
Citrate cycle, first carbon oxidation, oxaloacetate => 2-oxoglutarate (M00010)
Citrate cycle, second carbon oxidation, 2-oxoglutarate => oxaloacetate (M00011)
Leucine biosynthesis, 2-oxoisovalerate => 2-oxoisocaproate (M00432)
Pyruvate oxidation, pyruvate => acetyl-CoA (M00307)
